568814.3 (emmamglass/Bacterial_Pathogens_GENRE_Database): Exchange and demand reactions
Organism: Streptococcus suis BM407
38 reactions.

Boundary reactions, extracellular, both ways: Dethiobiotin; Fe2+; Mg; K+; FADH2; Co2+; Na+; L-Histidine; LL-2,6-Diaminopimelate; Ca2+; Mn2+; Glycerophosphoglycerol; Succinyl-CoA; TPP; H+; Phosphate; L-Alanine; L-Arginine; L-Asparagine; L-Aspartate; L-Cysteine; L-Glutamine; L-Glutamate; Glycine; L-Isoleucine; L-Leucine; L-Lysine; L-Methionine; L-Phenylalanine; L-Proline; L-Serine; L-Threonine; L-Tryptophan; L-Tyrosine; L-Valine; D-Glucose; Cl-.

Boundary reactions, cytosol, leaves the system: Biomass.